Lreu_ca_standardlized (Lactobacillus_reuteri_MM41A_GEM): Reactions with no subsystem
Organism: Limosilactobacillus reuteri
12 reactions and 5 genes.

1. Cystathionine b synthase
   L-Homocysteine + L-Serine => L-Cystathionine + H2O  (cytosol)
   Genes: G_MBLCLPDI_01711

2. Cystathionine g lyase
   L-Cystathionine + H2O => 2-Oxobutanoate + L-Cysteine + Ammonium  (cytosol)
   Genes: G_MBLCLPDI_00320

3. SCYSSL
   2 Reduced glutathione + S-Sulfo-L-cysteine <=> L-Cysteine + Oxidized glutathione + H+ + Sulfite  (cytosol)

4. Biomass reaction
   0.000215957 10-Formyltetrahydrofolate + 0.497466 L-Alanine + 0.000215957 S-Adenosyl-L-methionine + 0.286451 L-Arginine + 0.233442 L-Asparagine + 0.233442 L-Aspartate + 52.4155 ATP + 0.00504062 Calcium + 0.00504062 Chloride + 0.000557809 Coenzyme A + 9.68419e-05 Co2+ + 0.129292 CTP + 0.000686609 Cu2+ + 0.0886878 L-Cysteine + 0.0253397 DATP + 0.0261638 DCTP + 0.0261638 DGTP + 0.0253397 DTTP + 0.000215957 Flavin adenine dinucleotide oxidized + 0.00650293 Fe2+ + 0.00756142 Fe3+ + 0.254849 L-Glutamine + 0.254849 L-Glutamate + 0.59329 Glycine + 0.208303 GTP + 47.0666 H2O + 0.0917461 L-Histidine + 0.281354 L-Isoleucine + 0.189029 Potassium + 0.436303 L-Leucine + 0.332324 L-Lysine + 0.148832 L-Methionine + 0.00840103 Magnesium + 0.000215957 5,10-Methylenetetrahydrofolate + 0.000669178 Mn2+ + 9.68419e-05 Menaquinol 8 + 0.00177318 Nicotinamide adenine dinucleotide + 0.000432883 Nicotinamide adenine dinucleotide phosphate + 0.179414 L-Phenylalanine + 0.214074 L-Proline + 0.000215957 Pyridoxal 5'-phosphate + 0.000215957 Riboflavin + 0.208977 L-Serine + 0.004201 Sulfate + 0.000215957 5,6,7,8-Tetrahydrofolate + 0.000215957 Thiamine diphosphate + 0.245675 L-Threonine + 0.0550478 L-Tryptophan + 0.133541 L-Tyrosine + 0.0968419 Undecaprenyl-diphospho-N-acetylmuramoyl-(N-acetylglucosamine)-L-ala-D-glu-meso-2,6-diaminopimeloyl-D-ala-D-ala + 0.139553 UTP + 0.409798 L-Valine + 0.000330231 Zinc => 52.2462 ADP + 52.2462 H+ + 52.242 Phosphate + 0.749462 Diphosphate  (cytosol)

5. NAD(P)H-flavin oxidoreductase
   Reduced FMN + Nicotinamide adenine dinucleotide phosphate => FMN + H+ + Nicotinamide adenine dinucleotide phosphate - reduced  (cytosol)
   Genes: G_MBLCLPDI_00097

6. Flavodoxin reductase (NADPH), EC 1.19.1.1, 1.19.1.
   Flavodoxin (oxidized) - obsolete + H+ + Nicotinamide adenine dinucleotide phosphate - reduced => Flavodoxin (reduced) - obsolete + Nicotinamide adenine dinucleotide phosphate  (cytosol)

7. Glutaredoxin reductase, EC 1.8.4.2
   Glutaredoxin (oxidized) + 2 Reduced glutathione => Glutaredoxin (reduced) + Oxidized glutathione  (cytosol)

8. 2-hydroxyhepta-2,4-diene-1,7-dioate isomerase
   2-Hydroxyhepta-2-4-dienedioate <=> 2-Oxohept-3-ene-1,7-dioate  (cytosol)

9. 3-ketoacyl-CoA thiolase
   3-Oxodecanoyl-CoA + Coenzyme A => Acetyl-CoA + Octanoyl-CoA (n-C8:0CoA)  (cytosol)

10. 3-ketoacyl-CoA thiolase
   3-Oxohexadecanoyl-CoA + Coenzyme A => Acetyl-CoA + Tetradecanoyl-CoA (n-C14:0CoA)  (cytosol)

11. Nicotinate phosphoribosyltransferase
   Nicotinate D-ribonucleotide + Diphosphate <=> H+ + Nicotinate + 5-Phospho-alpha-D-ribose 1-diphosphate  (cytosol)
   Genes: G_MBLCLPDI_00310

12. Phosphoglycerate mutase
   3-Phospho-D-glycerate <=> D-Glycerate 2-phosphate  (cytosol)
   Genes: G_MBLCLPDI_01783